Arginine biosynthesis - Allobosea sp. 685
KEGG pathway bose00220
Organism: Allobosea sp. 685 (Prokaryotes > Bacteria > Alphaproteobacteria > Allobosea)
Projected from a reference pathway through KEGG orthologs, so not all of it need apply to this organism.
Only part of this genome's gene assignments is listed here.
Class: Metabolism > Amino acid metabolism

Ornithine biosynthesis, glutamate => ornithine (module M00028, complete in this genome):
(1) L-Glutamate => N-Acetyl-L-glutamate. Acetyl-CoA + L-Glutamate <=> CoA + N-Acetyl-L-glutamate (R00259, EC 2.3.1.1). Catalysed by glutamate N-acetyltransferase / amino-acid N-acetyltransferase: argJ (RMR04_02865).
(2) N-Acetyl-L-glutamate => N-Acetyl-L-glutamate 5-phosphate. ATP + N-Acetyl-L-glutamate <=> ADP + N-Acetyl-L-glutamate 5-phosphate (R02649, EC 2.7.2.8). Catalysed by acetylglutamate kinase: argB (RMR04_30090).
(3) N-Acetyl-L-glutamate 5-phosphate => N-Acetyl-L-glutamate 5-semialdehyde. N-Acetyl-L-glutamate 5-semialdehyde + Orthophosphate + NADP+ <=> N-Acetyl-L-glutamate 5-phosphate + NADPH + H+ (R03443, EC 1.2.1.38). Catalysed by N-acetyl-gamma-glutamyl-phosphate reductase: argC (RMR04_17015).
(4) N-Acetyl-L-glutamate 5-semialdehyde => N-Acetylornithine. Reaction R02283.
(5) N-Acetylornithine => L-Ornithine. N-Acetylornithine + H2O <=> Acetate + L-Ornithine (R00669, EC 3.5.1.16). Catalysed by acetylornithine deacetylase: RMR04_19235, argE (RMR04_28255), argE (RMR04_29930). Alternatively: N-Acetylornithine + L-Glutamate <=> L-Ornithine + N-Acetyl-L-glutamate (R02282, EC 2.3.1.35). Catalysed by glutamate N-acetyltransferase / amino-acid N-acetyltransferase: argJ.

Ornithine-ammonia cycle (module M00978, partly present):
(1) Ammonia => L-Glutamine. ATP + L-Glutamate + Ammonia <=> ADP + Orthophosphate + L-Glutamine (R00253, EC 6.3.1.2). Catalysed by glutamine synthetase: glnA (RMR04_14680).
(2) L-Glutamine => Carbamoyl phosphate. 2 ATP + L-Glutamine + HCO3- + H2O <=> 2 ADP + Orthophosphate + L-Glutamate + Carbamoyl phosphate (R00575, EC 6.3.5.5). Catalysed by carbamoyl-phosphate synthase large subunit: carB (RMR04_08080); carbamoyl-phosphate synthase small subunit: carA (RMR04_08205).
(3) Carbamoyl phosphate => L-Citrulline. Carbamoyl phosphate + L-Ornithine <=> Orthophosphate + L-Citrulline (R01398, EC 2.1.3.3). Catalysed by ornithine carbamoyltransferase: argF (RMR04_29945).
(4) L-Citrulline => N-(L-Arginino)succinate. Reaction R01954.
(5) N-(L-Arginino)succinate => L-Arginine. N-(L-Arginino)succinate <=> Fumarate + L-Arginine (R01086, EC 4.3.2.1). Catalysed by argininosuccinate lyase: RMR04_25965, RMR04_28360.
(6) L-Arginine => CO2 + Ammonia. Reaction R13308.

Further reactions:
N-Acetyl-L-citrulline => L-Citrulline. N-Acetyl-L-citrulline + H2O <=> Acetate + L-Citrulline (R09107, EC 3.5.1.16). Catalysed by acetylornithine deacetylase: RMR04_19235, argE.
L-Glutamine => Ammonia. L-Glutamine + H2O <=> L-Glutamate + Ammonia (R00256, EC 3.5.1.2, 6.3.5.5). Catalysed by glutaminase: RMR04_29565; carbamoyl-phosphate synthase large subunit: carB; carbamoyl-phosphate synthase small subunit: carA; phosphoribosylformylglycinamidine synthase subunit PurQ / glutaminase: purQ (RMR04_31165).
Urea-1-carboxylate => CO2. Urea-1-carboxylate + H2O <=> 2 CO2 + 2 Ammonia (R00005, EC 3.5.1.54). Catalysed by allophanate hydrolase: atzF (RMR04_08525).
Urea => Ammonia + HCO3-. Urea + 2 H2O <=> HCO3- + 2 Ammonia (R13420, EC 3.5.1.5). Catalysed by urease subunit alpha: ureC (RMR04_21135).
2-Oxoglutarate => L-Glutamate. L-Aspartate + 2-Oxoglutarate <=> Oxaloacetate + L-Glutamate (R00355, EC 2.6.1.1). Catalysed by aspartate aminotransferase: RMR04_07930, RMR04_16630.

Modules complete in this genome:
Ornithine biosynthesis, glutamate => ornithine (M00028)
